Ubiquinone Biosynthesis in Acinetobacter baumannii ATCC 17978
Subsystem of Acinetobacter_baumannii_ATCC_17978_SEED_model (yw595/SEED), a genome-scale metabolic model of Acinetobacter baumannii ATCC 17978. It holds 6 reactions and 8 genes.

- NADPH + O2 + H+ + 2-Octaprenylphenol => H2O + NADP + 2-Octaprenyl-6-hydroxyphenol in the cytosol. rxn03394 (EC 1.14.13.-), encoded by (peg.1723) or (peg.353).
- S-Adenosyl-L-methionine + 2-Octaprenyl-6-hydroxyphenol <=> S-Adenosyl-homocysteine + H+ + 2-Octaprenyl-6-methoxyphenol in the cytosol. 2-octaprenyl-6-hydroxyphenol methylase (EC 2.1.1.64), encoded by peg.60.
- O2 + 2-Octaprenyl-6-methoxyphenol => H2O + 2-Octaprenyl-6-methoxy-1,4-benzoquinone in the cytosol. 2-octaprenyl-6-methoxyphenol hydroxylase, encoded by peg.1070.
- S-Adenosyl-L-methionine + 2-Octaprenyl-6-methoxy-1,4-benzoquinone => S-Adenosyl-homocysteine + H+ + 2-Octaprenyl-3-methyl-6-methoxy-1,4-benzoquinone in the cytosol. rxn03397 (EC 2.1.1.-), encoded by peg.355.
- NADPH + O2 + 2-Octaprenyl-3-methyl-6-methoxy-1,4-benzoquinone => H2O + NADP + 2-Octaprenyl-3-methyl-5-hydroxy-6-methoxy-1,4-benzoquinone in the cytosol. 2-Octaprenyl-3-methyl-6-methoxy-1,4-benzoquinone ,NADPH2:oxygen (EC 1.14.13.-), encoded by (peg.1071) or (peg.2245).
- 4-Hydroxybenzoate + Farnesylfarnesylgeraniol => PPi + 3-Octaprenyl-4-hydroxybenzoate in the cytosol. Hydroxybenzoate octaprenyltransferase (EC 2.5.1.-), encoded by peg.2455.

Genes: peg.1071, peg.2245, peg.60, peg.1723, peg.353, peg.1070, peg.355, peg.2455